Cell wall biosynthesis in Streptococcus pneumoniae EU NP01
Subsystem of AGORA2 Streptococcus pneumoniae EU NP01, a genome-scale metabolic model of Streptococcus pneumoniae EU NP01, version 2.01. It holds 52 reactions and 20 genes.

- N-Acetyl-beta-D-mannosaminyl-1,4-N-acetyl-D- glucosaminyldiphosphoundecaprenol + 45 CDPglycerol <=> 45 CMP + 45 H+ + Prenol-45n teichoic acid in the cytosol. CDP-glycerol polyglycerophosphate glycerophosphotransferase, no gene assigned. MetaNetX MNXR28650.
- 45 D-alanine + 45 ATP + Prenol-45n teichoic acid => 45 AMP + 45 H2O + 45 Diphosphate + Prenol-45n teichoic acid-alanine substituted in the cytosol. D-alanine-polyphosphoribitol ligase, encoded by SPAR136_RS14560 and SPAR136_RS14570 and SPAR136_RS14565 and SPAR136_RS14575. MetaNetX MNXR28649.
- Peptidoglycan polymer (n-1 subunits) + Prenol-45n teichoic acid-alanine substituted <=> glycerol teichoic acid (n=45), linked, D-ala substituted + Undecaprenyl phosphate in the cytosol. Teichoic acid D-alanine substituted export, no gene assigned. MetaNetX MNXR28654.
- UDP-N-acetyl-alpha-D-glucosamine(2-) + Undecaprenyl phosphate => UMP + Undecaprenyl diphospho N-acetyl-glucosamine in the cytosol. UDP-N-acetylglucosamine:undecaprenylphosphate N-acetylglucosamine -1-phosphate transferase (EC 2.7.8.33), no gene assigned. MetaNetX MNXR81467.
- H2O + 30 UDP-N-acetyl-D-galactosamine(2-) + 30 UDPglucose <=> minor teichoic acid (acetylgalactosamine glucose phosphate, n=30) + 30 UDP + 30 UMP in the cytosol. Minor teichoic acid synthesis (n=30), no gene assigned. MetaNetX MNXR84311.
- UDP-N-acetylmuramoyl-L-alanyl-gamma-D-glutamyl-L-lysyl-D-alanyl-D-alanine + Undecaprenyl phosphate => Undecaprenyl-diphospho-N-acetylmuramoyl-L-alanyl-gamma-D-glutamyl-L-lysyl-D-alanyl-D-alanine + UMP in the cytosol. phospho-N-acetylmuramoyl-pentapeptide-transferase (gamma-glutamate) (EC 2.7.8.13), encoded by SPAR136_RS05270. MetaNetX MNXR55822.
- Undecaprenyl-diphospho-N-acetylmuramoyl-L-alanyl-gamma-D-glutamyl-L-lysyl-D-alanyl-D-alanine + UDP-N-acetyl-alpha-D-glucosamine(2-) => H+ + Undecaprenyl-diphospho-N-acetylmuramoyl-(N-acetylglucosamine)-L-alanyl-gamma-D-glutamyl-L-lysyl-D-alanyl-D-alanine + UDP in the cytosol. UDP-N-acetylglucosamine-N-acetylmuramyl-(pentapeptide)pyrophosphoryl-undecaprenol N-acetylglucosamine transferase (EC 2.4.1.227), encoded by SPAR136_RS06890. MetaNetX MNXR55984.
- ATP + Ammonium + Undecaprenyl-diphospho-N-acetylmuramoyl-(N-acetylglucosamine)-L-alanyl-gamma-D-glutamyl-L-lysyl-D-alanyl-D-alanine => ADP + H+ + phosphate + Undecaprenyl-diphospho-N-acetylmuramoyl-(N-acetylglucosamine)-L-alanyl-D-isoglutaminyl-L-lysyl-D-alanyl-D-alanine in the cytosol. glutamine synthetase (uaaGgla) (EC 6.3.1.2), encoded by SPAR136_RS06035. MetaNetX MNXR83020.
- Undecaprenyl phosphate + UDP-N-acetylmuramoyl-L-alanyl-D-glutamyl-meso-2,6-diaminopimeloyl-D-alanyl-D-alanine => Undecaprenyl-diphospho-N-acetylmuramoyl-L-alanyl-D-glutamyl-meso-2,6-diaminopimeloyl-D-alanyl-D-alanine + UMP in the cytosol. phospho-N-acetylmuramoyl-pentapeptide-transferase (meso-2,6-diaminopimelate) (EC 2.7.8.13), encoded by SPAR136_RS05270. MetaNetX MNXR4101.
- UDP-N-acetyl-alpha-D-glucosamine(2-) + Undecaprenyl-diphospho-N-acetylmuramoyl-L-alanyl-D-glutamyl-meso-2,6-diaminopimeloyl-D-alanyl-D-alanine => H+ + Undecaprenyl-diphospho-N-acetylmuramoyl-(N-acetylglucosamine)-L-ala-D-glu-meso-2,6-diaminopimeloyl-D-ala-D-ala + UDP in the cytosol. UDP-N-acetylglucosamine-N-acetylmuramyl-(pentapeptide)pyrophosphoryl-undecaprenol N-acetylglucosamine transferase (EC 2.4.1.227), encoded by SPAR136_RS06890. MetaNetX MNXR55985.
- ATP + Ammonium + Undecaprenyl-diphospho-N-acetylmuramoyl-(N-acetylglucosamine)-L-ala-D-glu-meso-2,6-diaminopimeloyl-D-ala-D-ala => ADP + H+ + phosphate + Undecaprenyl-diphospho-N-acetylmuramoyl-(N-acetylglucosamine)-L-alanyl-D-glutaminyl-meso-2,6-diaminopimeloyl-D-alanyl-D-alanine in the cytosol. glutamine synthetase (uaagmda) (EC 6.3.1.2), encoded by SPAR136_RS06035. MetaNetX MNXR83021.
- Peptidoglycan polymer (n-1 subunits) + H+ + Undecaprenyl-diphospho-N-acetylmuramoyl-(N-acetylglucosamine)-L-ala-D-glu-meso-2,6-diaminopimeloyl-D-ala-D-ala => Peptidoglycan polymer (n subunits) + CO2 + Undecaprenyl diphosphate in the cytosol. Peptidoglycan subunit synthesis, encoded by SPAR136_RS05400 or SPAR136_RS13510 or SPAR136_RS14195. MetaNetX MNXR67415.
- H2O + Undecaprenyl diphosphate => H+ + phosphate + Undecaprenyl phosphate in the cytosol. undecaprenyl-diphosphatase (EC 3.6.1.27), no gene assigned. MetaNetX MNXR55989.
- Peptidoglycan polymer (n-1 subunits) + Prenol-45n teichoic acid-glucose substituted <=> glycerol teichoic acid (n=45), linked, glucose substituted + Undecaprenyl phosphate in the cytosol. Teichoic acid glucose substituted export, no gene assigned. MetaNetX MNXR28653.
- Peptidoglycan polymer (n-1 subunits) + Prenol-45n teichoic acid <=> glycerol teichoic acid (n=45), linked, unsubstituted + Undecaprenyl phosphate in the cytosol. Teichoic acid unsubstituted export, no gene assigned. MetaNetX MNXR28652.
- Prenol-45n teichoic acid + 45 UDPglucose <=> 45 H+ + Prenol-45n teichoic acid-glucose substituted + 45 UDP in the cytosol. Polyglycerol-phosphate alpha-glucosyltransferase, no gene assigned. MetaNetX MNXR80491.
- Acetyl-CoA + D-Glucosamine 1-phosphate => N-Acetyl-D-glucosamine 1-phosphate + CoA + H+ in the cytosol. glucosamine-1-phosphate N-acetyltransferase (EC 2.3.1.157), encoded by 760877.3.986_5_4.peg. MetaNetX MNXR2417.
- ATP + Ammonium + Undecaprenyl-diphospho-N-acetylmuramoyl-(N-acetylglucosamine)-L-alanyl-D-glutamyl-L-lysyl-D-alanyl-D-alanine => ADP + H+ + phosphate + Undecaprenyl-diphospho-N-acetylmuramoyl-(N-acetylglucosamine)-L-alanyl-D-glutaminyl-L-lysyl-D-alanyl-D-alanine in the cytosol. glutamine synthetase (uaaAgld) (EC 6.3.1.2), encoded by SPAR136_RS06035. MetaNetX MNXR83019.
- Glycerol 3-phosphate + fa6coa,Iso-C16:0 CoA Isohexadecanoyl-CoA <=> 1-hexadecanoyl-sn-glycerol 3-phosphate + CoA in the cytosol. Hexadecanoyl(palmitoyl)-glycerol-3-phosphate O-acyltransferase, encoded by SPAR136_RS03850 and SPAR136_RS07640. MetaNetX MNXR80496.
- 1,2-Diisoheptadecanoyl-sn-glycerol + UDPglucose <=> H+ + Monoglucosyl-1,2 diisoheptadecanoylglycerol + UDP in the cytosol. isoheptadecanoyl-UDP-glucosyltransferase (monoglucosyl), no gene assigned. MetaNetX MNXR80528.
- Monoglucosyl-1,2 diisoheptadecanoylglycerol + UDPglucose <=> Diglucosyl-1,2 diisoheptadecanoylglycerol + H+ + UDP in the cytosol. isoheptadecanoyl-UDP-glucosyltransferase (diglucosyl), no gene assigned. MetaNetX MNXR80519.
- 24 CDPglycerol + Diglucosyl-1,2 diisoheptadecanoylglycerol <=> 24 CMP + 24 H+ + Isoheptadecanoyllipoteichoic acid (n=24), linked, unsubstituted in the cytosol. isoheptadecanoyl-lipoteichoic acid synthesis (n=24), linked, unsubstituted (EC 2.7.8.12), no gene assigned. MetaNetX MNXR28749.
- Isoheptadecanoyllipoteichoic acid (n=24), linked, unsubstituted + 24 UDPglucose <=> 24 H+ + Isoheptadecanoyllipoteichoic acid (n=24), linked, glucose substituted + 24 UDP in the cytosol. Isoheptadecanoyl-lipoteichoic acid synthesis n=24 linked glucose substituted, no gene assigned. MetaNetX MNXR80537.
- 24 D-alanine + 24 ATP + Isoheptadecanoyllipoteichoic acid (n=24), linked, unsubstituted => 24 AMP + 24 H2O + Isoheptadecanoyllipoteichoic acid (n=24), linked, D-alanine substituted + 24 Diphosphate in the cytosol. Isoheptadecanoyl-lipoteichoic acid synthesis n=24 unlinked D-alanine substituted, encoded by SPAR136_RS14560. MetaNetX MNXR28776.
- Isoheptadecanoyllipoteichoic acid (n=24), linked, unsubstituted + 24 UDP-N-acetyl-alpha-D-glucosamine(2-) <=> 24 H+ + Isoheptadecanoyllipoteichoic acid (n=24), linked, N-acetyl-D-glucosamine + 24 UDP in the cytosol. isoheptadecanoyl-lipoteichoic acid synthesis (n=24), linked, N-acetylglucosamine substituted (EC 2.7.8.-), no gene assigned. MetaNetX MNXR67457.
- D-Glucosamine 1-phosphate <=> D-Glucosamine 6-phosphate in the cytosol. phosphoglucosamine mutase (EC 5.4.2.10), encoded by 760877.3.1535_3.peg. MetaNetX MNXR4183.
- Glycerol 3-phosphate + Stearoyl-CoA (n-C18:0CoA) => 1-octadecanoyl-sn-glycerol 3-phosphate + CoA in the cytosol. Stearoyl-glycerol-3-phosphate O-acyltransferase, encoded by SPAR136_RS07640 and SPAR136_RS03850. MetaNetX MNXR92341.
- 1,2-Diacyl-sn-glycerol (dioctadecanoyl, n-C18:0) + UDPglucose => H+ + Monoglucosyl-1,2 distearoylglycerol + UDP in the cytosol. Stearoyl-UDP-glucosyltransferase monoglucosyl, no gene assigned. MetaNetX MNXR94335.
- Monoglucosyl-1,2 distearoylglycerol + UDPglucose => Diglucosyl-1,2 distearoylglycerol + H+ + UDP in the cytosol. Stearoyl-UDP-glucosyltransferase diglucosyl, no gene assigned. MetaNetX MNXR80518.
- 24 CDPglycerol + Diglucosyl-1,2 distearoylglycerol <=> 24 CMP + 24 H+ + Stearoyllipoteichoic acid (n=24), linked, unsubstituted in the cytosol. stearoyl-lipoteichoic acid synthesis (n=24), linked, unsubstituted (EC 2.7.8.12), no gene assigned. MetaNetX MNXR28748.
- Stearoyllipoteichoic acid (n=24), linked, unsubstituted + 24 UDPglucose <=> 24 H+ + Stearoyllipoteichoic acid (n=24), linked, glucose substituted + 24 UDP in the cytosol. Stearoyl-lipoteichoic acsd synthesis n=24 linked glucose substituted, no gene assigned. MetaNetX MNXR80536.
- 24 D-alanine + 24 ATP + Stearoyllipoteichoic acid (n=24), linked, unsubstituted => 24 AMP + 24 H2O + 24 Diphosphate + Stearoyllipoteichoic acid (n=24), linked, D-alanine substituted in the cytosol. Stearoyl-lipoteichoic acid synthesis n=24 unlinked D-alanine substituted, encoded by SPAR136_RS14560. MetaNetX MNXR28775.
- Stearoyllipoteichoic acid (n=24), linked, unsubstituted + 24 UDP-N-acetyl-alpha-D-glucosamine(2-) <=> 24 H+ + Stearoyllipoteichoic acid (n=24), linked, N-acetyl-D-glucosamine + 24 UDP in the cytosol. stearoyl-lipoteichoic acid synthesis (n=24), linked, N-acetylglucosamine substituted (EC 2.7.8.-), no gene assigned. MetaNetX MNXR67456.
- Glycerol 3-phosphate + Tetradecanoyl-CoA (n-C14:0CoA) <=> 1-tetradecanoyl-sn-glycerol 3-phosphate + CoA in the cytosol. Tetradecanoyl-CoA(myristoyl)-glycerol-3-phosphate O-acyltransferase, encoded by SPAR136_RS03850 and SPAR136_RS07640. MetaNetX MNXR28660.
- dTDP-4-dehydro-6-deoxy-alpha-D-glucose(2-) => dTDP-4-dehydro-6-deoxy-L-mannose(2-) in the cytosol. DTDP-4-Dehydrorhamnose 3, 5-Epimerase (EC 5.1.3.13), encoded by SPAR136_RS0102600. MetaNetX MNXR74752.
- 24 CDPglycerol + Diglucosyl-1,2 dianteisoheptadecanoylglycerol <=> Anteisoheptadecanoyllipoteichoic acid (n=24), linked, unsubstituted + 24 CMP + 24 H+ in the cytosol. anteisoheptadecanoyl-lipoteichoic acid synthesis (n=24), linked, unsubstituted (EC 2.7.8.12), no gene assigned. MetaNetX MNXR28750.
- Anteisoheptadecanoyllipoteichoic acid (n=24), linked, unsubstituted + 24 UDPglucose <=> Anteisoheptadecanoyllipoteichoic acid (n=24), linked, glucose substituted + 24 H+ + 24 UDP in the cytosol. Anteisoheptadecanoyl-lipoteichoic acid synthesis n=24 linked glucose substituted, no gene assigned. MetaNetX MNXR80538.
- Anteisoheptadecanoyllipoteichoic acid (n=24), linked, unsubstituted + 24 D-alanine + 24 ATP => Anteisoheptadecanoyllipoteichoic acid (n=24), linked, D-alanine substituted + 24 AMP + 24 H2O + 24 Diphosphate in the cytosol. Anteisoheptadecanoyl-lipoteichoic acid synthesis n=24 unlinked D-alanine substituted, encoded by SPAR136_RS14560. MetaNetX MNXR28777.
- Anteisoheptadecanoyllipoteichoic acid (n=24), linked, unsubstituted + 24 UDP-N-acetyl-alpha-D-glucosamine(2-) <=> Anteisoheptadecanoyllipoteichoic acid (n=24), linked, N-acetyl-D-glucosamine + 24 H+ + 24 UDP in the cytosol. anteisoheptadecanoyl-lipoteichoic acid synthesis (n=24), linked, N-acetylglucosamine substituted (EC 2.7.8.-), no gene assigned. MetaNetX MNXR67458.
- 24 D-alanine + 24 ATP + Myristoyllipoteichoic acid (n=24), linked, unsubstituted => 24 AMP + 24 H2O + Myristoyllipoteichoic acid (n=24), linked, D-alanine substituted + 24 Diphosphate in the cytosol. Myristoyl-lipoteichoic acid synthesis n=24 unlinked D-alanine substituted, encoded by SPAR136_RS14560. MetaNetX MNXR94336.
- 24 D-alanine + 24 ATP + Palmitoyllipoteichoic acid (n=24), linked, unsubstituted => 24 AMP + 24 H2O + Palmitoyllipoteichoic acid (n=24), linked, D-alanine substituted + 24 Diphosphate in the cytosol. Palmitoyl-lipoteichoic acid synthesis n=24 unlinked D-alanine substituted, encoded by SPAR136_RS14560. MetaNetX MNXR28773.
- Anteisopentadecanoyllipoteichoic acid (n=24), linked, unsubstituted + 24 D-alanine + 24 ATP => Anteisopentadecanoyllipoteichoic acid (n=24), linked, D-alanine substituted + 24 AMP + 24 H2O + 24 Diphosphate in the cytosol. Anteisopentadecanoyl-lipoteichoic acid synthesis n=24 unlinked D-alanine substituted, encoded by SPAR136_RS14560. MetaNetX MNXR80543.
- 24 D-alanine + 24 ATP + Isotetradecanoyllipoteichoic acid (n=24), linked, unsubstituted => 24 AMP + 24 H2O + Isotetradecanoyllipoteichoic acid (n=24), linked, D-alanine substituted + 24 Diphosphate in the cytosol. Isotetradecanoyl-lipoteichoic acid synthesis n=24 unlinked D-alanine substituted, encoded by SPAR136_RS14560. MetaNetX MNXR28778.
- 24 D-alanine + 24 ATP + Isopentadecanoyllipoteichoic acid (n=24), linked, unsubstituted => 24 AMP + 24 H2O + Isopentadecanoyllipoteichoic acid (n=24), linked, D-alanine substituted + 24 Diphosphate in the cytosol. Isopentadecanoyl-lipoteichoic acid synthesis n=24 unlinked D-alanine substituted, encoded by SPAR136_RS14560. MetaNetX MNXR28779.
- 24 D-alanine + 24 ATP + Isohexadecanoyllipoteichoic acid (n=24), linked, unsubstituted => 24 AMP + 24 H2O + Isohexadecanoyllipoteichoic acid (n=24), linked, D-alanine substituted + 24 Diphosphate in the cytosol. Isohexadecanoyl-lipoteichoic acid synthesis n=24 unlinked D-alanine substituted, encoded by SPAR136_RS14560. MetaNetX MNXR28781.
- H+ + NADPH + UDP-N-acetyl-3-O-(1-carboxyvinyl)-D-glucosamine => NADP+ + UDP-N-acetylmuramate in the cytosol. UDP-N-acetylenolpyruvoylglucosamine reductase (EC 1.1.1.158), encoded by SPAR136_RS10120. MetaNetX MNXR55988.
- L-alanine + ATP + UDP-N-acetylmuramate => ADP + H+ + phosphate + UDP-N-acetylmuramoyl-L-alanine in the cytosol. UDP-N-acetylmuramoyl-L-alanine synthetase (EC 6.3.2.8), encoded by SPAR136_RS10745. MetaNetX MNXR55986.
- ATP + D-Glutamate + UDP-N-acetylmuramoyl-L-alanine => ADP + H+ + phosphate + UDP-N-acetylmuramoyl-L-alanyl-D-glutamate in the cytosol. UDP-N-acetylmuramoyl-L-alanyl-D-glutamate synthetase (EC 6.3.2.9), encoded by SPAR136_RS06885. MetaNetX MNXR5205.
- meso-2,6-Diaminoheptanedioate + ATP + UDP-N-acetylmuramoyl-L-alanyl-D-glutamate => ADP + H+ + phosphate + UDP-N-acetylmuramoyl-L-alanyl-D-gamma-glutamyl-meso-2,6-diaminopimelate in the cytosol. UDP-N-acetylmuramoyl-L-alanyl-D-glutamyl-meso-2,6-diaminopimelate synthetase (EC 6.3.2.13), no gene assigned. MetaNetX MNXR5186.
- D-Alanyl-D-alanine + ATP + UDP-N-acetylmuramoyl-L-alanyl-D-gamma-glutamyl-meso-2,6-diaminopimelate => ADP + H+ + phosphate + UDP-N-acetylmuramoyl-L-alanyl-D-glutamyl-meso-2,6-diaminopimeloyl-D-alanyl-D-alanine in the cytosol. UDP-N-acetylmuramoyl-L-alanyl-D-glutamyl-meso-2,6-diaminopimeloyl-D-alanyl-D-alanine synthetase (EC 6.3.2.15), no gene assigned. MetaNetX MNXR5251.
- Farnesyl diphosphate + 8 Isopentenyl diphosphate => 8 Diphosphate + Undecaprenyl diphosphate in the cytosol. Undecaprenyl diphosphate synthase (EC 2.5.1.31), encoded by SPAR136_RS04930. MetaNetX MNXR55990.
- 2-Octaprenyl-6-methoxy-1,4-benzoquinone + S-Adenosyl-L-methionine => 2-Octaprenyl-3-methyl-6-methoxy-1,4-benzoquinone + S-Adenosyl-L-homocysteine + H+ in the cytosol. URFGTT (EC 2.1.1.-), encoded by 760877.3.1609_13.peg. MetaNetX MNXR56039.

Genes: SPAR136_RS14560, SPAR136_RS14570, SPAR136_RS14565, SPAR136_RS14575, 760877.3.986_5_4.peg, SPAR136_RS06035, SPAR136_RS03850, SPAR136_RS07640, SPAR136_RS05270, SPAR136_RS05400, SPAR136_RS13510, SPAR136_RS14195, 760877.3.1535_3.peg, SPAR136_RS0102600, SPAR136_RS06890, SPAR136_RS06885, SPAR136_RS10745, SPAR136_RS10120, SPAR136_RS04930, 760877.3.1609_13.peg